Aliivibrio_sp_A24_bc68_testmultiplegenomes (TheMEMOLab/SalmonMicrobialGenomeAtlas_SMGA): Reactions with no subsystem (part 2 of 3)
Organism: an organism or community that the file does not name
309 reactions and 248 genes.

reaction | equation | compartment | EC | gene rule | PMID
RXN0 6975c | H2O + alaasp <=> L-Alanine + L-Aspartate | cytosol | 3.4.13.18 | Aliivibrio_sp._A24_bc68__testmultiplegenomes.RAST.CDS.646 or Aliivibrio_sp._A24_bc68__testmultiplegenomes.RAST.CDS.1483 or Aliivibrio_sp._A24_bc68__testmultiplegenomes.RAST.CDS.2456 or Aliivibrio_sp._A24_bc68__testmultiplegenomes.RAST.CDS.2234 | -
methionyl aminopeptidase | H2O + H+ + metala <=> L-Methionine + L-Alanine | cytosol | - | Aliivibrio_sp._A24_bc68__testmultiplegenomes.RAST.CDS.646 or Aliivibrio_sp._A24_bc68__testmultiplegenomes.RAST.CDS.1483 or Aliivibrio_sp._A24_bc68__testmultiplegenomes.RAST.CDS.2456 or Aliivibrio_sp._A24_bc68__testmultiplegenomes.RAST.CDS.2234 | -
RXN0 6976c | H2O + alagln <=> L-Glutamine + L-Alanine | cytosol | 3.4.13.18 | Aliivibrio_sp._A24_bc68__testmultiplegenomes.RAST.CDS.646 or Aliivibrio_sp._A24_bc68__testmultiplegenomes.RAST.CDS.1483 or Aliivibrio_sp._A24_bc68__testmultiplegenomes.RAST.CDS.2456 or Aliivibrio_sp._A24_bc68__testmultiplegenomes.RAST.CDS.2234 | -
RXN0 6977c | H2O + L-alanylglycine <=> L-Alanine + Glycine | cytosol | 3.4.13.18 | Aliivibrio_sp._A24_bc68__testmultiplegenomes.RAST.CDS.646 or Aliivibrio_sp._A24_bc68__testmultiplegenomes.RAST.CDS.1483 or Aliivibrio_sp._A24_bc68__testmultiplegenomes.RAST.CDS.2456 or Aliivibrio_sp._A24_bc68__testmultiplegenomes.RAST.CDS.2234 | -
RXN0 6978c | H2O + L alaninylhistidine <=> L-Alanine + L-Histidine | cytosol | 3.4.13.18 | Aliivibrio_sp._A24_bc68__testmultiplegenomes.RAST.CDS.646 or Aliivibrio_sp._A24_bc68__testmultiplegenomes.RAST.CDS.1483 or Aliivibrio_sp._A24_bc68__testmultiplegenomes.RAST.CDS.2456 or Aliivibrio_sp._A24_bc68__testmultiplegenomes.RAST.CDS.2234 | -
methionyl aminopeptidase | H2O + L alaninylthreonine <=> L-Alanine + L-Threonine | cytosol | - | Aliivibrio_sp._A24_bc68__testmultiplegenomes.RAST.CDS.646 or Aliivibrio_sp._A24_bc68__testmultiplegenomes.RAST.CDS.1483 or Aliivibrio_sp._A24_bc68__testmultiplegenomes.RAST.CDS.2456 or Aliivibrio_sp._A24_bc68__testmultiplegenomes.RAST.CDS.2234 | -
RXN0 6974c | H2O + L Glycinylmethionine <=> L-Methionine + Glycine | cytosol | 3.4.13.18 | Aliivibrio_sp._A24_bc68__testmultiplegenomes.RAST.CDS.646 or Aliivibrio_sp._A24_bc68__testmultiplegenomes.RAST.CDS.1483 or Aliivibrio_sp._A24_bc68__testmultiplegenomes.RAST.CDS.2456 or Aliivibrio_sp._A24_bc68__testmultiplegenomes.RAST.CDS.2234 | -
RXN0 6987c | H2O + glyasp <=> L-Aspartate + Glycine | cytosol | 3.4.13.18 | Aliivibrio_sp._A24_bc68__testmultiplegenomes.RAST.CDS.646 or Aliivibrio_sp._A24_bc68__testmultiplegenomes.RAST.CDS.1483 or Aliivibrio_sp._A24_bc68__testmultiplegenomes.RAST.CDS.2456 or Aliivibrio_sp._A24_bc68__testmultiplegenomes.RAST.CDS.2234 | -
methionyl aminopeptidase | H2O + glyasn <=> Glycine + L-Asparagine | cytosol | - | Aliivibrio_sp._A24_bc68__testmultiplegenomes.RAST.CDS.646 or Aliivibrio_sp._A24_bc68__testmultiplegenomes.RAST.CDS.1483 or Aliivibrio_sp._A24_bc68__testmultiplegenomes.RAST.CDS.2456 or Aliivibrio_sp._A24_bc68__testmultiplegenomes.RAST.CDS.2234 | -
RXN0 6983c | H2O + L glycinylglutamine <=> L-Glutamine + Glycine | cytosol | 3.4.13.18 | Aliivibrio_sp._A24_bc68__testmultiplegenomes.RAST.CDS.646 or Aliivibrio_sp._A24_bc68__testmultiplegenomes.RAST.CDS.1483 or Aliivibrio_sp._A24_bc68__testmultiplegenomes.RAST.CDS.2456 or Aliivibrio_sp._A24_bc68__testmultiplegenomes.RAST.CDS.2234 | -
Gly Leu aminopeptidase | H2O + Glycylleucine <=> Glycine + L-Leucine | cytosol | 3.4.11.2 | Aliivibrio_sp._A24_bc68__testmultiplegenomes.RAST.CDS.646 or Aliivibrio_sp._A24_bc68__testmultiplegenomes.RAST.CDS.1483 or Aliivibrio_sp._A24_bc68__testmultiplegenomes.RAST.CDS.2456 or Aliivibrio_sp._A24_bc68__testmultiplegenomes.RAST.CDS.2234 | -
Gly Phe aminopeptidase | H2O + Glycylphenylalanine <=> Glycine + L-Phenylalanine | cytosol | 3.4.11.2 | Aliivibrio_sp._A24_bc68__testmultiplegenomes.RAST.CDS.646 or Aliivibrio_sp._A24_bc68__testmultiplegenomes.RAST.CDS.1483 or Aliivibrio_sp._A24_bc68__testmultiplegenomes.RAST.CDS.2456 or Aliivibrio_sp._A24_bc68__testmultiplegenomes.RAST.CDS.2234 | -
Gly Try aminopeptidase | H2O + glytyr <=> Glycine + L-Tyrosine | cytosol | 3.4.11.2 | Aliivibrio_sp._A24_bc68__testmultiplegenomes.RAST.CDS.646 or Aliivibrio_sp._A24_bc68__testmultiplegenomes.RAST.CDS.1483 or Aliivibrio_sp._A24_bc68__testmultiplegenomes.RAST.CDS.2456 or Aliivibrio_sp._A24_bc68__testmultiplegenomes.RAST.CDS.2234 | -
L methionine thioredoxin disulfide S oxidoreductase L methionine R S oxide forming | H2O + L-Methionine + Oxidized thioredoxin <=> Reduced thioredoxin + L-methionine-R-sulfoxide | cytosol | 1.8.4.14 | Aliivibrio_sp._A24_bc68__testmultiplegenomes.RAST.CDS.1487 | -
AMP sulfite thioredoxin disulfide oxidoreductaseadenosine 5 phosphosulfate forming | Adenosine 5'-phosphosulfate + Reduced thioredoxin => H+ + AMP + Sulfite + Oxidized thioredoxin | cytosol | 1.8.4.10 | Aliivibrio_sp._A24_bc68__testmultiplegenomes.RAST.CDS.2569 | -
peptide methionine thioredoxin disulfide S oxidoreductase | H2O + Oxidized thioredoxin + peptmet_L <=> Reduced thioredoxin + peptmetox_L | cytosol | 1.8.4.12 | Aliivibrio_sp._A24_bc68__testmultiplegenomes.RAST.CDS.3897 or Aliivibrio_sp._A24_bc68__testmultiplegenomes.RAST.CDS.3896 or Aliivibrio_sp._A24_bc68__testmultiplegenomes.RAST.CDS.1921 | -
O3 acetyl L serine thiosulfate 2 amino 2 carboxyethyltransferase reducing L cysteine forming | O-Acetyl-L-serine + Thiosulfate + Reduced thioredoxin => H+ + Acetate + Sulfite + L-Cysteine + Oxidized thioredoxin | cytosol | 2.5.1.47, 2.5.1.49 | Aliivibrio_sp._A24_bc68__testmultiplegenomes.RAST.CDS.714 | -
L methionine S oxide reductase | Reduced thioredoxin + L-Methionine Sulfoxide <=> H2O + L-Methionine + Oxidized thioredoxin | cytosol | 1.8.4.5 | Aliivibrio_sp._A24_bc68__testmultiplegenomes.RAST.CDS.4072 | -
hydrogen peroxide reductase thioredoxin | Hydrogen peroxide + Reduced thioredoxin => 2 H2O + Oxidized thioredoxin | cytosol | 1.11.1.- | Aliivibrio_sp._A24_bc68__testmultiplegenomes.RAST.CDS.689 | -
fumarate reductase | Fumarate + 2-Demethylmenaquinol 8 <=> Succinate + 2-Demethylmenaquinone 8 | cytosol | 1.3.99.1 | Aliivibrio_sp._A24_bc68__testmultiplegenomes.RAST.CDS.281 and Aliivibrio_sp._A24_bc68__testmultiplegenomes.RAST.CDS.280 and Aliivibrio_sp._A24_bc68__testmultiplegenomes.RAST.CDS.2023 and Aliivibrio_sp._A24_bc68__testmultiplegenomes.RAST.CDS.2022 | -
quinone reductase | H+ + NADH + 2-Demethylmenaquinone 8 => NAD+ + 2-Demethylmenaquinol 8 | cytosol | 1.6.5.2, 1.6.5.3 | Aliivibrio_sp._A24_bc68__testmultiplegenomes.RAST.CDS.256 or Aliivibrio_sp._A24_bc68__testmultiplegenomes.RAST.CDS.567 or Aliivibrio_sp._A24_bc68__testmultiplegenomes.RAST.CDS.1662 | -
protoporphyrinogen oxidase anaerobic | 3 Fumarate + Protoporphyrinogen IX <=> Protoporphyrin + 3 Succinate | cytosol | 1.3.3.4 | Aliivibrio_sp._A24_bc68__testmultiplegenomes.RAST.CDS.35 | -
Glycerophosphodiester phosphodiesterase Glycerophosphoserine | H2O + Glycerophosphoserine <=> H+ + L-Serine + Glycerol 3-phosphate | cytosol | 3.1.4.46 | Aliivibrio_sp._A24_bc68__testmultiplegenomes.RAST.CDS.4135 | -
Lysophospholipase L1 2 acylglycerophosphotidate n C14 0 periplasm | H2O + 1-tetradecanoyl-sn-glycerol 3-phosphate <=> H+ + Glycerol 3-phosphate + Tetradecanoate (n-C14:0) | cytosol | 3.1.1.5 | (Aliivibrio_sp._A24_bc68__testmultiplegenomes.RAST.CDS.3848 or Aliivibrio_sp._A24_bc68__testmultiplegenomes.RAST.CDS.3902) or (Aliivibrio_sp._A24_bc68__testmultiplegenomes.RAST.CDS.1754 or Aliivibrio_sp._A24_bc68__testmultiplegenomes.RAST.CDS.146) | -
Lysophospholipase L2 2 acylglycerophosphotidate n C14 0 | H2O + 2-tetradecanoyl-sn-glycerol 3-phosphate <=> 2 H+ + Glycerol 3-phosphate + Tetradecanoate (n-C14:0) | cytosol | 3.1.1.5 | (Aliivibrio_sp._A24_bc68__testmultiplegenomes.RAST.CDS.3902 or Aliivibrio_sp._A24_bc68__testmultiplegenomes.RAST.CDS.3848) or (Aliivibrio_sp._A24_bc68__testmultiplegenomes.RAST.CDS.146 or Aliivibrio_sp._A24_bc68__testmultiplegenomes.RAST.CDS.1754) | -
Lysophospholipase L2 2 acylglycerophosphotidate n C16 0 | H2O + 2-hexadecanoyl-sn-glycerol 3-phosphate <=> 2 H+ + Glycerol 3-phosphate + Hexadecanoate (n-C16:0) | cytosol | 3.1.1.5 | (Aliivibrio_sp._A24_bc68__testmultiplegenomes.RAST.CDS.3848 or Aliivibrio_sp._A24_bc68__testmultiplegenomes.RAST.CDS.3902) or (Aliivibrio_sp._A24_bc68__testmultiplegenomes.RAST.CDS.1754 or Aliivibrio_sp._A24_bc68__testmultiplegenomes.RAST.CDS.146) | -
Lysophospholipase L2 2 acylglycerophosphotidate n C16 1 | H2O + 2-hexadec-9-enoyl-sn-glycerol 3-phosphate <=> 2 H+ + Glycerol 3-phosphate + Hexadecenoate (n-C16:1) | cytosol | 3.1.1.5 | (Aliivibrio_sp._A24_bc68__testmultiplegenomes.RAST.CDS.3848 or Aliivibrio_sp._A24_bc68__testmultiplegenomes.RAST.CDS.3902) or (Aliivibrio_sp._A24_bc68__testmultiplegenomes.RAST.CDS.1754 or Aliivibrio_sp._A24_bc68__testmultiplegenomes.RAST.CDS.146) | -
Lysophospholipase L2 2 acylglycerophosphotidate n C18 0 | H2O + 2-octadecanoyl-sn-glycerol 3-phosphate <=> 2 H+ + Glycerol 3-phosphate + Octadecanoate (n-C18:0) | cytosol | 3.1.1.5 | (Aliivibrio_sp._A24_bc68__testmultiplegenomes.RAST.CDS.3902 or Aliivibrio_sp._A24_bc68__testmultiplegenomes.RAST.CDS.3848) or (Aliivibrio_sp._A24_bc68__testmultiplegenomes.RAST.CDS.1754 or Aliivibrio_sp._A24_bc68__testmultiplegenomes.RAST.CDS.146) | -
Lysophospholipase L2 2 acylglycerophosphotidate n C18 1 | H2O + 2-octadec-11-enoyl-sn-glycerol 3-phosphate <=> 2 H+ + Glycerol 3-phosphate + Octadecenoate (n-C18:1) | cytosol | 3.1.1.5 | (Aliivibrio_sp._A24_bc68__testmultiplegenomes.RAST.CDS.3902 or Aliivibrio_sp._A24_bc68__testmultiplegenomes.RAST.CDS.3848) or (Aliivibrio_sp._A24_bc68__testmultiplegenomes.RAST.CDS.146 or Aliivibrio_sp._A24_bc68__testmultiplegenomes.RAST.CDS.1754) | -
Phosphatidylglycerol synthase n C12 0 | Glycerol 3-phosphate + CDP-1,2-didodecanoylglycerol <=> CMP + Phosphatidylglycerophosphate (didodecanoyl, n-C12:0) | cytosol | 2.7.8.5 | Aliivibrio_sp._A24_bc68__testmultiplegenomes.RAST.CDS.995 | -
phosphatidylglycerol phosphate phosphatase periplasm n C14 0 | H2O + Phosphatidylglycerophosphate (didodecanoyl, n-C12:0) => H+ + Phosphate + Phosphatidylglycerol (didodecanoyl, n-C12:0) | cytosol | 3.1.3.27 | Aliivibrio_sp._A24_bc68__testmultiplegenomes.RAST.CDS.2137 or Aliivibrio_sp._A24_bc68__testmultiplegenomes.RAST.CDS.1128 | -
Phosphatidylglycerol synthase n C14 0 | Glycerol 3-phosphate + CDP-1,2-ditetradecanoylglycerol <=> CMP + Phosphatidylglycerophosphate (ditetradecanoyl, n-C14:0) | cytosol | 2.7.8.5 | Aliivibrio_sp._A24_bc68__testmultiplegenomes.RAST.CDS.995 | -
phosphatidylglycerol phosphate phosphatase periplasm n C14 0 | H2O + Phosphatidylglycerophosphate (ditetradecanoyl, n-C14:0) => H+ + Phosphate + Phosphatidylglycerol (ditetradecanoyl, n-C14:0) | cytosol | 3.1.3.27 | Aliivibrio_sp._A24_bc68__testmultiplegenomes.RAST.CDS.2137 or Aliivibrio_sp._A24_bc68__testmultiplegenomes.RAST.CDS.1128 | -
Phosphatidylglycerol synthase n C14 1 | Glycerol 3-phosphate + CDP-1,2-ditetradec-7-enoylglycerol <=> CMP + Phosphatidylglycerophosphate (ditetradec-7-enoyl, n-C14:1) | cytosol | 2.7.8.5 | Aliivibrio_sp._A24_bc68__testmultiplegenomes.RAST.CDS.995 | -
phosphatidylglycerol phosphate phosphatase periplasm n C14 1 | H2O + Phosphatidylglycerophosphate (ditetradec-7-enoyl, n-C14:1) => H+ + Phosphate + Phosphatidylglycerol (ditetradec-7-enoyl, n-C14:1) | cytosol | 3.1.3.27 | Aliivibrio_sp._A24_bc68__testmultiplegenomes.RAST.CDS.2137 or Aliivibrio_sp._A24_bc68__testmultiplegenomes.RAST.CDS.1128 | -
Phosphatidylglycerol synthase n C16 0 | Glycerol 3-phosphate + CDP-1,2-dihexadecanoylglycerol <=> CMP + Phosphatidylglycerophosphate (dihexadecanoyl, n-C16:0) | cytosol | 2.7.8.5 | Aliivibrio_sp._A24_bc68__testmultiplegenomes.RAST.CDS.995 | -
phosphatidylglycerol phosphate phosphatase periplasm n C16 0 | H2O + Phosphatidylglycerophosphate (dihexadecanoyl, n-C16:0) => H+ + Phosphate + Phosphatidylglycerol (dihexadecanoyl, n-C16:0) | cytosol | 3.1.3.27 | Aliivibrio_sp._A24_bc68__testmultiplegenomes.RAST.CDS.2137 or Aliivibrio_sp._A24_bc68__testmultiplegenomes.RAST.CDS.1128 | -
apolipoprotein N acyltransferase phosphatidylglycerol periplasm | Phosphatidylglycerol (dihexadecanoyl, n-C16:0) + alipp <=> H+ + 2-Acyl-sn-glycero-3-phosphoglycerol (n-C16:0) + lipp | cytosol | - | Aliivibrio_sp._A24_bc68__testmultiplegenomes.RAST.CDS.2085 | -
2 acyl glycerophospho glycerol acyltransferase n C16 0 | ATP + Hexadecanoate (n-C16:0) + 2-Acyl-sn-glycero-3-phosphoglycerol (n-C16:0) => H+ + Diphosphate + AMP + Phosphatidylglycerol (dihexadecanoyl, n-C16:0) | cytosol | 2.3.1.40 | Aliivibrio_sp._A24_bc68__testmultiplegenomes.RAST.CDS.957 | -
Lysophospholipase L2 2 acylglycerophosphoglycerol n C16 0 | H2O + 2-Acyl-sn-glycero-3-phosphoglycerol (n-C16:0) <=> H+ + Hexadecanoate (n-C16:0) + Glycerophosphoglycerol | cytosol | 3.1.1.5 | (Aliivibrio_sp._A24_bc68__testmultiplegenomes.RAST.CDS.3902 or Aliivibrio_sp._A24_bc68__testmultiplegenomes.RAST.CDS.3848) or (Aliivibrio_sp._A24_bc68__testmultiplegenomes.RAST.CDS.1754 or Aliivibrio_sp._A24_bc68__testmultiplegenomes.RAST.CDS.146) | -
Lysophospholipase L1 2 acylglycerophosphoglycerol n C14 0 periplasm | H2O + 1-Acyl-sn-glycero-3-phosphoglycerol (n-C14:0) <=> H+ + Tetradecanoate (n-C14:0) + Glycerophosphoglycerol | cytosol | 3.1.1.5 | (Aliivibrio_sp._A24_bc68__testmultiplegenomes.RAST.CDS.3848 or Aliivibrio_sp._A24_bc68__testmultiplegenomes.RAST.CDS.3902) or (Aliivibrio_sp._A24_bc68__testmultiplegenomes.RAST.CDS.146 or Aliivibrio_sp._A24_bc68__testmultiplegenomes.RAST.CDS.1754) | -
Lysophospholipase L1 2 acylglycerophosphoglycerol n C14 1 periplasm | H2O + 1-Acyl-sn-glycero-3-phosphoglycerol (n-C14:1) <=> H+ + Tetradecenoate (n-C14:1) + Glycerophosphoglycerol | cytosol | 3.1.1.5 | (Aliivibrio_sp._A24_bc68__testmultiplegenomes.RAST.CDS.3848 or Aliivibrio_sp._A24_bc68__testmultiplegenomes.RAST.CDS.3902) or (Aliivibrio_sp._A24_bc68__testmultiplegenomes.RAST.CDS.146 or Aliivibrio_sp._A24_bc68__testmultiplegenomes.RAST.CDS.1754) | -
Lysophospholipase L1 2 acylglycerophosphoglycerol n C16 0 periplasm | H2O + 1-Acyl-sn-glycero-3-phosphoglycerol (n-C16:0) <=> H+ + Hexadecanoate (n-C16:0) + Glycerophosphoglycerol | cytosol | 3.1.1.5 | (Aliivibrio_sp._A24_bc68__testmultiplegenomes.RAST.CDS.3848 or Aliivibrio_sp._A24_bc68__testmultiplegenomes.RAST.CDS.3902) or (Aliivibrio_sp._A24_bc68__testmultiplegenomes.RAST.CDS.1754 or Aliivibrio_sp._A24_bc68__testmultiplegenomes.RAST.CDS.146) | -
Lysophospholipase L1 2 acylglycerophosphoglycerol n C16 1 periplasm | H2O + 1-Acyl-sn-glycero-3-phosphoglycerol (n-C16:1) <=> H+ + Hexadecenoate (n-C16:1) + Glycerophosphoglycerol | cytosol | 3.1.1.5 | (Aliivibrio_sp._A24_bc68__testmultiplegenomes.RAST.CDS.3848 or Aliivibrio_sp._A24_bc68__testmultiplegenomes.RAST.CDS.3902) or (Aliivibrio_sp._A24_bc68__testmultiplegenomes.RAST.CDS.146 or Aliivibrio_sp._A24_bc68__testmultiplegenomes.RAST.CDS.1754) | -
Lysophospholipase L1 2 acylglycerophosphoglycerol n C18 0 periplasm | H2O + 1-Acyl-sn-glycero-3-phosphoglycerol (n-C18:0) <=> H+ + Octadecanoate (n-C18:0) + Glycerophosphoglycerol | cytosol | 3.1.1.5 | (Aliivibrio_sp._A24_bc68__testmultiplegenomes.RAST.CDS.3848 or Aliivibrio_sp._A24_bc68__testmultiplegenomes.RAST.CDS.3902) or (Aliivibrio_sp._A24_bc68__testmultiplegenomes.RAST.CDS.1754 or Aliivibrio_sp._A24_bc68__testmultiplegenomes.RAST.CDS.146) | -
Lysophospholipase L1 2 acylglycerophosphoglycerol n C18 1 periplasm | H2O + 1-Acyl-sn-glycero-3-phosphoglycerol (n-C18:1) <=> H+ + Octadecenoate (n-C18:1) + Glycerophosphoglycerol | cytosol | 3.1.1.5 | (Aliivibrio_sp._A24_bc68__testmultiplegenomes.RAST.CDS.3848 or Aliivibrio_sp._A24_bc68__testmultiplegenomes.RAST.CDS.3902) or (Aliivibrio_sp._A24_bc68__testmultiplegenomes.RAST.CDS.146 or Aliivibrio_sp._A24_bc68__testmultiplegenomes.RAST.CDS.1754) | -
Lysophospholipase L2 2 acylglycerophosphoglycerol n C14 0 | H2O + 2-Acyl-sn-glycero-3-phosphoglycerol (n-C14:0) <=> H+ + Tetradecanoate (n-C14:0) + Glycerophosphoglycerol | cytosol | 3.1.1.5 | (Aliivibrio_sp._A24_bc68__testmultiplegenomes.RAST.CDS.3848 or Aliivibrio_sp._A24_bc68__testmultiplegenomes.RAST.CDS.3902) or (Aliivibrio_sp._A24_bc68__testmultiplegenomes.RAST.CDS.1754 or Aliivibrio_sp._A24_bc68__testmultiplegenomes.RAST.CDS.146) | -
Lysophospholipase L2 2 acylglycerophosphoglycerol n C16 1 | H2O + 2-Acyl-sn-glycero-3-phosphoglycerol (n-C16:1) <=> H+ + Hexadecenoate (n-C16:1) + Glycerophosphoglycerol | cytosol | 3.1.1.5 | (Aliivibrio_sp._A24_bc68__testmultiplegenomes.RAST.CDS.3848 or Aliivibrio_sp._A24_bc68__testmultiplegenomes.RAST.CDS.3902) or (Aliivibrio_sp._A24_bc68__testmultiplegenomes.RAST.CDS.1754 or Aliivibrio_sp._A24_bc68__testmultiplegenomes.RAST.CDS.146) | -
Lysophospholipase L2 2 acylglycerophosphoglycerol n C18 0 | H2O + 2-Acyl-sn-glycero-3-phosphoglycerol (n-C18:0) <=> H+ + Octadecanoate (n-C18:0) + Glycerophosphoglycerol | cytosol | 3.1.1.5 | (Aliivibrio_sp._A24_bc68__testmultiplegenomes.RAST.CDS.3902 or Aliivibrio_sp._A24_bc68__testmultiplegenomes.RAST.CDS.3848) or (Aliivibrio_sp._A24_bc68__testmultiplegenomes.RAST.CDS.1754 or Aliivibrio_sp._A24_bc68__testmultiplegenomes.RAST.CDS.146) | -
Lysophospholipase L2 2 acylglycerophosphoglycerol n C18 1 | H2O + 2-Acyl-sn-glycero-3-phosphoglycerol (n-C18:1) <=> H+ + Octadecenoate (n-C18:1) + Glycerophosphoglycerol | cytosol | 3.1.1.5 | (Aliivibrio_sp._A24_bc68__testmultiplegenomes.RAST.CDS.3848 or Aliivibrio_sp._A24_bc68__testmultiplegenomes.RAST.CDS.3902) or (Aliivibrio_sp._A24_bc68__testmultiplegenomes.RAST.CDS.146 or Aliivibrio_sp._A24_bc68__testmultiplegenomes.RAST.CDS.1754) | -
2 acyl glycerophospho ethanolamine acyltransferase n C18 1 | ATP + Octadecenoate (n-C18:1) + 2-Acyl-sn-glycero-3-phosphoethanolamine (n-C18:1) => H+ + Diphosphate + AMP + Phosphatidylethanolamine (dioctadec-11-enoyl, n-C18:1) | cytosol | 2.3.1.40 | Aliivibrio_sp._A24_bc68__testmultiplegenomes.RAST.CDS.957 | -
2 acyl glycerophospho glycerol acyltransferase n C18 1 | ATP + Octadecenoate (n-C18:1) + 2-Acyl-sn-glycero-3-phosphoglycerol (n-C18:1) => H+ + Diphosphate + AMP + Phosphatidylglycerol (dioctadec-11-enoyl, n-C18:1) | cytosol | 2.3.1.40 | Aliivibrio_sp._A24_bc68__testmultiplegenomes.RAST.CDS.957 | -
Lysophospholipase L2 2 acylglycerophosphoethanolamine n C18 1 | H2O + 2-Acyl-sn-glycero-3-phosphoethanolamine (n-C18:1) <=> H+ + Sn-Glycero-3-phosphoethanolamine + Octadecenoate (n-C18:1) | cytosol | 3.1.1.5 | (Aliivibrio_sp._A24_bc68__testmultiplegenomes.RAST.CDS.3848 or Aliivibrio_sp._A24_bc68__testmultiplegenomes.RAST.CDS.3902) or (Aliivibrio_sp._A24_bc68__testmultiplegenomes.RAST.CDS.146 or Aliivibrio_sp._A24_bc68__testmultiplegenomes.RAST.CDS.1754) | -
Lysophospholipase L1 2 acylglycerophosphoethanolamine n C14 0 periplasm | H2O + 1-Acyl-sn-glycero-3-phosphoethanolamine (n-C14:0) <=> H+ + Sn-Glycero-3-phosphoethanolamine + Tetradecanoate (n-C14:0) | cytosol | 3.1.1.5 | (Aliivibrio_sp._A24_bc68__testmultiplegenomes.RAST.CDS.3902 or Aliivibrio_sp._A24_bc68__testmultiplegenomes.RAST.CDS.3848) or (Aliivibrio_sp._A24_bc68__testmultiplegenomes.RAST.CDS.1754 or Aliivibrio_sp._A24_bc68__testmultiplegenomes.RAST.CDS.146) | -
Lysophospholipase L1 2 acylglycerophosphoethanolamine n C14 1 periplasm | H2O + 1-Acyl-sn-glycero-3-phosphoethanolamine (n-C14:1) <=> H+ + Sn-Glycero-3-phosphoethanolamine + Tetradecenoate (n-C14:1) | cytosol | 3.1.1.5 | (Aliivibrio_sp._A24_bc68__testmultiplegenomes.RAST.CDS.3848 or Aliivibrio_sp._A24_bc68__testmultiplegenomes.RAST.CDS.3902) or (Aliivibrio_sp._A24_bc68__testmultiplegenomes.RAST.CDS.146 or Aliivibrio_sp._A24_bc68__testmultiplegenomes.RAST.CDS.1754) | -
Lysophospholipase L1 2 acylglycerophosphoethanolamine n C16 0 periplasm | H2O + 1-Acyl-sn-glycero-3-phosphoethanolamine (n-C16:0) <=> H+ + Hexadecanoate (n-C16:0) + Sn-Glycero-3-phosphoethanolamine | cytosol | 3.1.1.5 | (Aliivibrio_sp._A24_bc68__testmultiplegenomes.RAST.CDS.3848 or Aliivibrio_sp._A24_bc68__testmultiplegenomes.RAST.CDS.3902) or (Aliivibrio_sp._A24_bc68__testmultiplegenomes.RAST.CDS.1754 or Aliivibrio_sp._A24_bc68__testmultiplegenomes.RAST.CDS.146) | -
Lysophospholipase L1 2 acylglycerophosphoethanolamine n C16 1 periplasm | H2O + 1-Acyl-sn-glycero-3-phosphoethanolamine (n-C16:1) <=> H+ + Sn-Glycero-3-phosphoethanolamine + Hexadecenoate (n-C16:1) | cytosol | 3.1.1.5 | (Aliivibrio_sp._A24_bc68__testmultiplegenomes.RAST.CDS.3848 or Aliivibrio_sp._A24_bc68__testmultiplegenomes.RAST.CDS.3902) or (Aliivibrio_sp._A24_bc68__testmultiplegenomes.RAST.CDS.1754 or Aliivibrio_sp._A24_bc68__testmultiplegenomes.RAST.CDS.146) | -
Lysophospholipase L2 2 acylglycerophosphoethanolamine n C14 0 | H2O + 2-Acyl-sn-glycero-3-phosphoethanolamine (n-C14:0) <=> H+ + Sn-Glycero-3-phosphoethanolamine + Tetradecanoate (n-C14:0) | cytosol | 3.1.1.5 | (Aliivibrio_sp._A24_bc68__testmultiplegenomes.RAST.CDS.3848 or Aliivibrio_sp._A24_bc68__testmultiplegenomes.RAST.CDS.3902) or (Aliivibrio_sp._A24_bc68__testmultiplegenomes.RAST.CDS.1754 or Aliivibrio_sp._A24_bc68__testmultiplegenomes.RAST.CDS.146) | -
Lysophospholipase L2 2 acylglycerophosphoethanolamine n C16 0 | H2O + 2-Acyl-sn-glycero-3-phosphoethanolamine (n-C16:0) <=> H+ + Hexadecanoate (n-C16:0) + Sn-Glycero-3-phosphoethanolamine | cytosol | 3.1.1.5 | (Aliivibrio_sp._A24_bc68__testmultiplegenomes.RAST.CDS.3848 or Aliivibrio_sp._A24_bc68__testmultiplegenomes.RAST.CDS.3902) or (Aliivibrio_sp._A24_bc68__testmultiplegenomes.RAST.CDS.1754 or Aliivibrio_sp._A24_bc68__testmultiplegenomes.RAST.CDS.146) | -
Lysophospholipase L2 2 acylglycerophosphoethanolamine n C16 1 | H2O + 2-Acyl-sn-glycero-3-phosphoethanolamine (n-C16:1) <=> H+ + Sn-Glycero-3-phosphoethanolamine + Hexadecenoate (n-C16:1) | cytosol | 3.1.1.5 | (Aliivibrio_sp._A24_bc68__testmultiplegenomes.RAST.CDS.3848 or Aliivibrio_sp._A24_bc68__testmultiplegenomes.RAST.CDS.3902) or (Aliivibrio_sp._A24_bc68__testmultiplegenomes.RAST.CDS.1754 or Aliivibrio_sp._A24_bc68__testmultiplegenomes.RAST.CDS.146) | -
Lysophospholipase L2 2 acylglycerophosphoethanolamine n C18 0 | H2O + 2-Acyl-sn-glycero-3-phosphoethanolamine (n-C18:0) <=> H+ + Sn-Glycero-3-phosphoethanolamine + Octadecanoate (n-C18:0) | cytosol | 3.1.1.5 | (Aliivibrio_sp._A24_bc68__testmultiplegenomes.RAST.CDS.3902 or Aliivibrio_sp._A24_bc68__testmultiplegenomes.RAST.CDS.3848) or (Aliivibrio_sp._A24_bc68__testmultiplegenomes.RAST.CDS.1754 or Aliivibrio_sp._A24_bc68__testmultiplegenomes.RAST.CDS.146) | -
2 acyl glycerophospho ethanolamine acyltransferase n C18 0 | ATP + Octadecanoate (n-C18:0) + 2-Acyl-sn-glycero-3-phosphoethanolamine (n-C18:0) => H+ + Diphosphate + AMP + Phosphatidylethanolamine (dioctadecanoyl, n-C18:0) | cytosol | 2.3.1.40 | Aliivibrio_sp._A24_bc68__testmultiplegenomes.RAST.CDS.957 | -
2 acyl glycerophospho glycerol acyltransferase n C18 0 | ATP + Octadecanoate (n-C18:0) + 2-Acyl-sn-glycero-3-phosphoglycerol (n-C18:0) => H+ + Diphosphate + AMP + Phosphatidylglycerol (dioctadecanoyl, n-C18:0) | cytosol | 2.3.1.40 | Aliivibrio_sp._A24_bc68__testmultiplegenomes.RAST.CDS.957 | -
stearoyl cardiolipin synthase | 2 Phosphatidylglycerol (dioctadecanoyl, n-C18:0) => Glycerol + Cardiolipin (tetraoctadecanoyl, n-C18:0) | cytosol | - | unknown gene | -
Phospholipase A1 phosphatidate n C18 0 periplasm | H2O + 1,2-dioctadecanoyl-sn-glycerol 3-phosphate <=> H+ + Octadecanoate (n-C18:0) + 2-octadecanoyl-sn-glycerol 3-phosphate | cytosol | 3.1.1.32 | Aliivibrio_sp._A24_bc68__testmultiplegenomes.RAST.CDS.1116 | -
2 acyl glycerophospho glycerol acyltransferase n C16 1 | ATP + Hexadecenoate (n-C16:1) + 2-Acyl-sn-glycero-3-phosphoglycerol (n-C16:1) => H+ + Diphosphate + AMP + Phosphatidylglycerol (dihexadec-9-enoyl, n-C16:1) | cytosol | 2.3.1.40 | Aliivibrio_sp._A24_bc68__testmultiplegenomes.RAST.CDS.957 | -
fatty acid CoA ligase hexadecenoate peroxisomal | ATP + CoA + Hexadecenoate (n-C16:1) => Diphosphate + AMP + Hexadecenoyl-CoA (n-C16:1CoA) | cytosol | - | Aliivibrio_sp._A24_bc68__testmultiplegenomes.RAST.CDS.914 or Aliivibrio_sp._A24_bc68__testmultiplegenomes.RAST.CDS.354 or Aliivibrio_sp._A24_bc68__testmultiplegenomes.RAST.CDS.2319 or Aliivibrio_sp._A24_bc68__testmultiplegenomes.RAST.CDS.362 | -
2 acyl glycerophospho ethanolamine acyltransferase n C16 0 | ATP + Hexadecanoate (n-C16:0) + 2-Acyl-sn-glycero-3-phosphoethanolamine (n-C16:0) => H+ + Diphosphate + AMP + Phosphatidylethanolamine (dihexadecanoyl, n-C16:0) | cytosol | 2.3.1.40 | Aliivibrio_sp._A24_bc68__testmultiplegenomes.RAST.CDS.957 | -
apolipoprotein N acyltransferase phosphatidylethanolamine periplasm | Phosphatidylethanolamine (dihexadecanoyl, n-C16:0) + alipp <=> H+ + 2-Acyl-sn-glycero-3-phosphoethanolamine (n-C16:0) + lipp | cytosol | - | Aliivibrio_sp._A24_bc68__testmultiplegenomes.RAST.CDS.2085 | -
2 acyl glycerophospho ethanolamine acyltransferase n C14 1 | ATP + Tetradecenoate (n-C14:1) + 2-Acyl-sn-glycero-3-phosphoethanolamine (n-C14:1) => H+ + Diphosphate + AMP + Phosphatidylethanolamine (ditetradec-7-enoyl, n-C14:1) | cytosol | 2.3.1.40 | Aliivibrio_sp._A24_bc68__testmultiplegenomes.RAST.CDS.957 | -
fatty acid CoA ligase octadecenoate | ATP + CoA + Octadecenoate (n-C18:1) => Diphosphate + AMP + Octadecenoyl-CoA (n-C18:1CoA) | cytosol | - | Aliivibrio_sp._A24_bc68__testmultiplegenomes.RAST.CDS.914 or Aliivibrio_sp._A24_bc68__testmultiplegenomes.RAST.CDS.2319 or Aliivibrio_sp._A24_bc68__testmultiplegenomes.RAST.CDS.362 or Aliivibrio_sp._A24_bc68__testmultiplegenomes.RAST.CDS.354 | -
Phosphatidylglycerol synthase n C16 1 | Glycerol 3-phosphate + CDP-1,2-dihexadec-9-enoylglycerol <=> CMP + Phosphatidylglycerophosphate (dihexadec-9-enoyl, n-C16:1) | cytosol | 2.7.8.5 | Aliivibrio_sp._A24_bc68__testmultiplegenomes.RAST.CDS.995 | -
phosphatidylglycerol phosphate phosphatase periplasm n C16 1 | H2O + Phosphatidylglycerophosphate (dihexadec-9-enoyl, n-C16:1) => H+ + Phosphate + Phosphatidylglycerol (dihexadec-9-enoyl, n-C16:1) | cytosol | 3.1.3.27 | Aliivibrio_sp._A24_bc68__testmultiplegenomes.RAST.CDS.2137 or Aliivibrio_sp._A24_bc68__testmultiplegenomes.RAST.CDS.1128 | -
Phosphatidylglycerol synthase n C18 0 | Glycerol 3-phosphate + CDP-1,2-dioctadecanoylglycerol <=> CMP + Phosphatidylglycerophosphate (dioctadecanoyl, n-C18:0) | cytosol | 2.7.8.5 | Aliivibrio_sp._A24_bc68__testmultiplegenomes.RAST.CDS.995 | -
phosphatidylglycerol phosphate phosphatase periplasm n C18 0 | H2O + Phosphatidylglycerophosphate (dioctadecanoyl, n-C18:0) => H+ + Phosphate + Phosphatidylglycerol (dioctadecanoyl, n-C18:0) | cytosol | 3.1.3.27 | Aliivibrio_sp._A24_bc68__testmultiplegenomes.RAST.CDS.2137 or Aliivibrio_sp._A24_bc68__testmultiplegenomes.RAST.CDS.1128 | -
glycerol 3 phosphate acyl coa acyltransferase 16 0 | H+ + Glycerol 3-phosphate + Palmitoyl-CoA (n-C16:0CoA) => CoA + 1-hexadecanoyl-sn-glycerol 3-phosphate | cytosol | 2.3.1.15 | Aliivibrio_sp._A24_bc68__testmultiplegenomes.RAST.CDS.184 | -
myristoyl glycerol 3 phosphate O acyltransferase | Glycerol 3-phosphate + Tetradecanoyl-CoA (n-C14:0CoA) => CoA + 1-tetradecanoyl-sn-glycerol 3-phosphate | cytosol | 2.3.1.15 | Aliivibrio_sp._A24_bc68__testmultiplegenomes.RAST.CDS.184 | -
isoheptadecanoyl CDPdiacylglycerol sn glycerol 3 phosphate 3 phosphatidyltransferase | Glycerol 3-phosphate + cdpdihpdecg <=> CMP + pgpi17 | cytosol | 2.7.8.5 | Aliivibrio_sp._A24_bc68__testmultiplegenomes.RAST.CDS.995 | -
isoheptadecanoyl Phosphatidylglycerophosphate phosphohydrolase | H2O + pgpi17 => H+ + Phosphate + pgi17 | cytosol | 3.1.3.27 | Aliivibrio_sp._A24_bc68__testmultiplegenomes.RAST.CDS.2137 or Aliivibrio_sp._A24_bc68__testmultiplegenomes.RAST.CDS.1128 | -
anteisoheptadecanoyl CDPdiacylglycerol sn glycerol 3 phosphate 3 phosphatidyltransferase | Glycerol 3-phosphate + cdpdaihpdecg <=> CMP + pgpai17 | cytosol | 2.7.8.5 | Aliivibrio_sp._A24_bc68__testmultiplegenomes.RAST.CDS.995 | -
anteisoheptadecanoyl Phosphatidylglycerophosphate phosphohydrolase | H2O + pgpai17 => H+ + Phosphate + pgai17 | cytosol | 3.1.3.27 | Aliivibrio_sp._A24_bc68__testmultiplegenomes.RAST.CDS.2137 or Aliivibrio_sp._A24_bc68__testmultiplegenomes.RAST.CDS.1128 | -
isotetradecanoyl CDPdiacylglycerol sn glycerol 3 phosphate 3 phosphatidyltransferase | Glycerol 3-phosphate + cdpditdecg <=> CMP + pgpi14 | cytosol | 2.7.8.5 | Aliivibrio_sp._A24_bc68__testmultiplegenomes.RAST.CDS.995 | -
isotetradecanoyl Phosphatidylglycerophosphate phosphohydrolase | H2O + pgpi14 => H+ + Phosphate + pgi14 | cytosol | 3.1.3.27 | Aliivibrio_sp._A24_bc68__testmultiplegenomes.RAST.CDS.2137 or Aliivibrio_sp._A24_bc68__testmultiplegenomes.RAST.CDS.1128 | -
isopentadecanoyl CDPdiacylglycerol sn glycerol 3 phosphate 3 phosphatidyltransferase | Glycerol 3-phosphate + cdpdipdecg <=> CMP + pgpi15 | cytosol | 2.7.8.5 | Aliivibrio_sp._A24_bc68__testmultiplegenomes.RAST.CDS.995 | -
isopentadecanoyl Phosphatidylglycerophosphate phosphohydrolase | H2O + pgpi15 => H+ + Phosphate + pgi15 | cytosol | 3.1.3.27 | Aliivibrio_sp._A24_bc68__testmultiplegenomes.RAST.CDS.2137 or Aliivibrio_sp._A24_bc68__testmultiplegenomes.RAST.CDS.1128 | -
anteisopentadecanoyl CDPdiacylglycerol sn glycerol 3 phosphate 3 phosphatidyltransferase | Glycerol 3-phosphate + cdpdaipdecg <=> CMP + pgpai15 | cytosol | 2.7.8.5 | Aliivibrio_sp._A24_bc68__testmultiplegenomes.RAST.CDS.995 | -
anteisopentadecanoyl Phosphatidylglycerophosphate phosphohydrolase | H2O + pgpai15 => H+ + Phosphate + pgai15 | cytosol | 3.1.3.27 | Aliivibrio_sp._A24_bc68__testmultiplegenomes.RAST.CDS.2137 or Aliivibrio_sp._A24_bc68__testmultiplegenomes.RAST.CDS.1128 | -
isohexadecanoyl CDPdiacylglycerol sn glycerol 3 phosphate 3 phosphatidyltransferase | Glycerol 3-phosphate + cdpdihdecg <=> CMP + pgpi16 | cytosol | 2.7.8.5 | Aliivibrio_sp._A24_bc68__testmultiplegenomes.RAST.CDS.995 | -
isohexadecanoyl Phosphatidylglycerophosphate phosphohydrolase | H2O + pgpi16 => H+ + Phosphate + pgi16 | cytosol | 3.1.3.27 | Aliivibrio_sp._A24_bc68__testmultiplegenomes.RAST.CDS.2137 or Aliivibrio_sp._A24_bc68__testmultiplegenomes.RAST.CDS.1128 | -
Phosphatidylserine syntase n C12 0 | L-Serine + CDP-1,2-didodecanoylglycerol => 2 H+ + CMP + Phosphatidylserine (didodecanoyl, n-C12:0) | cytosol | 2.7.8.8 | Aliivibrio_sp._A24_bc68__testmultiplegenomes.RAST.CDS.198 | -
Phosphatidylserine decarboxylase n C12 0 | 2 H+ + Phosphatidylserine (didodecanoyl, n-C12:0) => CO2 + Phosphatidylethanolamine (didodecanoyl, n-C12:0) | cytosol | 4.1.1.65 | Aliivibrio_sp._A24_bc68__testmultiplegenomes.RAST.CDS.4151 or Aliivibrio_sp._A24_bc68__testmultiplegenomes.RAST.CDS.286 or Aliivibrio_sp._A24_bc68__testmultiplegenomes.RAST.CDS.4157 | -
Phosphatidylserine syntase n C14 0 | L-Serine + CDP-1,2-ditetradecanoylglycerol => 2 H+ + CMP + Phosphatidylserine (ditetradecanoyl, n-C14:0) | cytosol | 2.7.8.8 | Aliivibrio_sp._A24_bc68__testmultiplegenomes.RAST.CDS.198 | -
Phosphatidylserine decarboxylase n C14 0 | 2 H+ + Phosphatidylserine (ditetradecanoyl, n-C14:0) => CO2 + Phosphatidylethanolamine (ditetradecanoyl, n-C14:0) | cytosol | 4.1.1.65 | Aliivibrio_sp._A24_bc68__testmultiplegenomes.RAST.CDS.4157 or Aliivibrio_sp._A24_bc68__testmultiplegenomes.RAST.CDS.286 or Aliivibrio_sp._A24_bc68__testmultiplegenomes.RAST.CDS.4151 | -
Phosphatidylserine syntase n C14 1 | L-Serine + CDP-1,2-ditetradec-7-enoylglycerol => 2 H+ + CMP + Phosphatidylserine (ditetradec-7-enoyl, n-C14:1) | cytosol | 2.7.8.8 | Aliivibrio_sp._A24_bc68__testmultiplegenomes.RAST.CDS.198 | -
Phosphatidylserine decarboxylase n C14 1 | 2 H+ + Phosphatidylserine (ditetradec-7-enoyl, n-C14:1) => CO2 + Phosphatidylethanolamine (ditetradec-7-enoyl, n-C14:1) | cytosol | 4.1.1.65 | Aliivibrio_sp._A24_bc68__testmultiplegenomes.RAST.CDS.286 or Aliivibrio_sp._A24_bc68__testmultiplegenomes.RAST.CDS.4157 or Aliivibrio_sp._A24_bc68__testmultiplegenomes.RAST.CDS.4151 | -
Phosphatidylserine syntase n C16 0 | L-Serine + CDP-1,2-dihexadecanoylglycerol => 2 H+ + CMP + Phosphatidylserine (dihexadecanoyl, n-C16:0) | cytosol | 2.7.8.8 | Aliivibrio_sp._A24_bc68__testmultiplegenomes.RAST.CDS.198 | -
Phosphatidylserine decarboxylase n C16 0 | 2 H+ + Phosphatidylserine (dihexadecanoyl, n-C16:0) => CO2 + Phosphatidylethanolamine (dihexadecanoyl, n-C16:0) | cytosol | 4.1.1.65 | Aliivibrio_sp._A24_bc68__testmultiplegenomes.RAST.CDS.4157 or Aliivibrio_sp._A24_bc68__testmultiplegenomes.RAST.CDS.286 or Aliivibrio_sp._A24_bc68__testmultiplegenomes.RAST.CDS.4151 | -